# Chloroalkane and chloroalkene degradation - Klebsiella pneumoniae subsp. pneumoniae KPNIH10
KEGG pathway kpc00625
Organism: Klebsiella pneumoniae subsp. pneumoniae KPNIH10 (Prokaryotes > Bacteria > Enterobacteria > Klebsiella)
The steps and any description are KEGG's general ones. This genome's genes are matched to them by orthology.
Class: Metabolism > Xenobiotics biodegradation and metabolism

## Reactions
- trans-3-Chloro-2-propene-1-ol => trans-3-Chloroallyl aldehyde. trans-3-Chloro-2-propene-1-ol + NAD+ <=> trans-3-Chloroallyl aldehyde + NADH + H+ (R05233, EC 1.1.1.1). Catalysed by alcohol dehydrogenase: KPNIH10_00305; S-(hydroxymethyl)glutathione dehydrogenase / alcohol dehydrogenase: KPNIH10_14475; acetaldehyde dehydrogenase / alcohol dehydrogenase: KPNIH10_15730; alcohol dehydrogenase, propanol-preferring: adhP (KPNIH10_13960).
- cis-3-Chloro-2-propene-1-ol => cis-3-Chloroallyl aldehyde. cis-3-Chloro-2-propene-1-ol + NAD+ <=> cis-3-Chloroallyl aldehyde + NADH + H+ (R05234, EC 1.1.1.1). Catalysed by alcohol dehydrogenase: KPNIH10_00305; S-(hydroxymethyl)glutathione dehydrogenase / alcohol dehydrogenase: KPNIH10_14475; acetaldehyde dehydrogenase / alcohol dehydrogenase: KPNIH10_15730; alcohol dehydrogenase, propanol-preferring: adhP.
